Cofactor and Prosthetic Group Biosynthesis in an organism or community that the file does not name
Subsystem of AA1 (Toepfer-Lab/C7-maize-syncom), a genome-scale metabolic model of an organism or community that the file does not name. It holds 119 reactions and 116 genes.
The model file names no subsystems; reactions are grouped by the subsystem or pathway that their identifiers have in BiGG, VMH, KEGG or MetaCyc, so a group may be only a fragment of its pathway.

1. Acyl-carrier protein synthase (ACPS1), EC 2.7.8.7
   Apoprotein + CoA => Acyl carrier protein + Adenosine 3',5'-bisphosphate  (cytosol)
   MetaNetX MNXR95403

2. 4-amino-4-deoxychorismate synthase (ADCS), EC 2.6.1.85
   Chorismate + L-Glutamine => 4-amino-4-deoxychorismate + L-Glutamate  (cytosol)
   Genes: WP_046983686.1 or WP_079225110.1
   Rhea 11672, 11673; KEGG R01716; MetaNetX MNXR95440

3. 4-aminobenzoate synthase (ADCL), EC 4.1.3.38
   4-amino-4-deoxychorismate => 4-Aminobenzoate + H+ + Pyruvate  (cytosol)
   Rhea 16201, 16202; KEGG R05553; MetaNetX MNXR95436

4. Dihydropteroate synthase (DHPS2), EC 2.5.1.15
   4-Aminobenzoate + 6-hydroxymethyl-dihydropterin pyrophosphate => Dihydropteroate + Diphosphate  (cytosol)
   Genes: WP_079221448.1
   Rhea 19949, 19950; KEGG R03067; MetaNetX MNXR140085

5. Dihydrofolate synthase (DHFS), EC 6.3.2.12, 6.3.2.17
   ATP + Dihydropteroate + L-Glutamate => ADP + 7,8-Dihydrofolate + H+ + Phosphate  (cytosol)
   Genes: WP_079220783.1
   Rhea 23584, 23585; KEGG R02237; MetaNetX MNXR140043

6. Dihydrofolate reductase (DHFR), EC 1.5.1.3
   7,8-Dihydrofolate + H+ + NADPH <=> NADP+ + 5,6,7,8-Tetrahydrofolate  (cytosol)
   Genes: WP_079220680.1 or WP_079223365.1 or WP_079223656.1
   Rhea 15009, 15010; KEGG R00939; MetaNetX MNXR97401

7. 1-deoxy-D-xylulose 5-phosphate synthase (DXPS), EC 2.2.1.7
   Glyceraldehyde 3-phosphate + H+ + Pyruvate => CO2 + 1-deoxy-D-xylulose 5-phosphate  (cytosol)
   Genes: WP_079222566.1
   Rhea 12605, 12606; KEGG R05636; MetaNetX MNXR97831

8. 1-deoxy-D-xylulose reductoisomerase (DXPRIi), EC 1.1.1.267
   1-deoxy-D-xylulose 5-phosphate + H+ + NADPH => 2-C-methyl-D-erythritol 4-phosphate + NADP+  (cytosol)
   Genes: WP_079221252.1
   Rhea 13717, 13718; KEGG R05688; MetaNetX MNXR97830

9. 2-C-methyl-D-erythritol 4-phosphate cytidylyltransferase (MEPCT), EC 2.7.7.60
   2-C-methyl-D-erythritol 4-phosphate + CTP + H+ => 4-(cytidine 5'-diphospho)-2-C-methyl-D-erythritol + Diphosphate  (cytosol)
   Genes: WP_079221435.1
   Rhea 13429, 13430; KEGG R05633; MetaNetX MNXR96807

10. 4-(cytidine 5'-diphospho)-2-C-methyl-D-erythritol kinase (CDPMEK), EC 2.7.1.148
   4-(cytidine 5'-diphospho)-2-C-methyl-D-erythritol + ATP => 2-phospho-4-(cytidine 5'-diphospho)-2-C-methyl-D-erythritol + ADP + H+  (cytosol)
   Genes: WP_079220738.1
   Rhea 18437, 18438; KEGG R05634; MetaNetX MNXR96558

11. 2-C-methyl-D-erythritol 2,4-cyclodiphosphate synthase (MECDPS), EC 4.6.1.12
   2-phospho-4-(cytidine 5'-diphospho)-2-C-methyl-D-erythritol => 2-C-methyl-D-erythritol 2,4-cyclodiphosphate + CMP  (cytosol)
   Genes: WP_079221436.1
   Rhea 23864, 23865; KEGG R05637; MetaNetX MNXR101424

12. 2C-methyl-D-erythritol 2,4 cyclodiphosphate dehydratase (MECDPDH2)
   2-C-methyl-D-erythritol 2,4-cyclodiphosphate + NADH => 1-hydroxy-2-methyl-2-(E)-butenyl 4-diphosphate + H2O + NAD+  (cytosol)
   Genes: WP_079221491.1
   MetaNetX MNXR101448

13. 1-hydroxy-2-methyl-2-(E)-butenyl 4-diphosphate reductase (dmpp) (DMPPS), EC 1.17.1.2
   1-hydroxy-2-methyl-2-(E)-butenyl 4-diphosphate + H+ + NADH => Dimethylallyl diphosphate + H2O + NAD+  (cytosol)
   Genes: WP_012510790.1 or WP_079221076.1
   MetaNetX MNXR97524

14. Dimethylallyltranstransferase (DMATT), EC 2.5.1.1
   Dimethylallyl diphosphate + Isopentenyl diphosphate => Geranyl diphosphate + Diphosphate  (cytosol)
   Genes: WP_079222676.1
   Rhea 22408, 22409; KEGG R01658; MetaNetX MNXR97512

15. Geranyltranstransferase (GRTT), EC 2.5.1.10
   Geranyl diphosphate + Isopentenyl diphosphate => Farnesyl diphosphate + Diphosphate  (cytosol)
   Genes: WP_079222676.1
   Rhea 19361, 19362; KEGG R02003; MetaNetX MNXR99634

16. Heme O synthase (HEMEOS), EC 2.5.1.-
   Farnesyl diphosphate + H2O + Protoheme => Heme O C49H56FeN4O5 + Diphosphate  (cytosol)
   Genes: WP_079225044.1
   Rhea 28070, 28071; KEGG R07411; MetaNetX MNXR100596

17. Octaprenyl pyrophosphate synthase (OCTDPS), EC 2.5.1.90
   Farnesyl diphosphate + 5 Isopentenyl diphosphate => All-trans-Octaprenyl diphosphate + 5 Diphosphate  (cytosol)
   Genes: WP_079220972.1
   Rhea 27798, 27799; KEGG R09248; MetaNetX MNXR102153

18. Hydroxybenzoate octaprenyltransferase (HBZOPT), EC 2.5.1.39
   4-Hydroxybenzoate + All-trans-Octaprenyl diphosphate => 3-Octaprenyl-4-hydroxybenzoate + Diphosphate  (cytosol)
   Genes: WP_079224031.1
   Rhea 27782, 27783; KEGG R05615; MetaNetX MNXR100566

19. Octaprenyl-hydroxybenzoate decarboxylase (OPHBDC), EC 4.1.1.98
   3-Octaprenyl-4-hydroxybenzoate + H+ => 2-Octaprenylphenol + CO2  (cytosol)
   Rhea 27778, 27779; KEGG R04986; MetaNetX MNXR102201

20. 2-Octaprenylphenol hydroxylase (OPHHX)
   2-Octaprenylphenol + 0.5 O2 => 2-Octaprenyl-6-hydroxyphenol  (cytosol)
   Genes: WP_079224801.1
   MetaNetX MNXR102203

21. 2-octaprenyl-6-hydroxyphenol methylase (OHPHM), EC 2.1.1.222
   2-Octaprenyl-6-hydroxyphenol + S-Adenosyl-L-methionine => 2-Octaprenyl-6-methoxyphenol + S-Adenosyl-L-homocysteine + H+  (cytosol)

22. 2-octaprenyl-6-methoxyphenol hydroxylase (OMPHHX)
   2-Octaprenyl-6-methoxyphenol + 0.5 O2 => 2-Octaprenyl-6-methoxy-1,4-benzoquinol  (cytosol)

23. 2-Octaprenyl-6-methoxy-benzoquinol methylase (OMBZLM), EC 2.1.1.201
   2-Octaprenyl-6-methoxy-1,4-benzoquinol + S-Adenosyl-L-methionine => 2-Octaprenyl-3-methyl-6-methoxy-1,4-benzoquinol + S-Adenosyl-L-homocysteine + H+  (cytosol)

24. 2-Octaprenyl-3-methyl-6-methoxy-1,4-benzoquinol hydroxylase (OMMBLHX)
   2-Octaprenyl-3-methyl-6-methoxy-1,4-benzoquinol + 0.5 O2 => 2-Octaprenyl-3-methyl-5-hydroxy-6-methoxy-1,4-benzoquinol  (cytosol)

25. 3-Dimethylubiquinonol 3-methyltransferase (DMQMT), EC 2.1.1.64
   2-Octaprenyl-3-methyl-5-hydroxy-6-methoxy-1,4-benzoquinol + S-Adenosyl-L-methionine => S-Adenosyl-L-homocysteine + H+ + Ubiquinol-8  (cytosol)

26. 1-hydroxy-2-methyl-2-(E)-butenyl 4-diphosphate reductase (ipdp) (IPDPS), EC 1.17.1.2
   1-hydroxy-2-methyl-2-(E)-butenyl 4-diphosphate + H+ + NADH => H2O + Isopentenyl diphosphate + NAD+  (cytosol)
   Genes: WP_012510790.1 or WP_079221076.1
   MetaNetX MNXR100874

27. Pyridoxine 5'-phosphate synthase (PDX5PS)
   1-deoxy-D-xylulose 5-phosphate + NAD+ + O-Phospho-4-hydroxy-L-threonine => CO2 + 2 H2O + H+ + NADH + Pyridoxine 5'-phosphate + Phosphate  (cytosol)
   Genes: WP_079220687.1 or WP_079224469.1 or (WP_079220687.1 and WP_079224469.1)
   MetaNetX MNXR102439

28. Pyridoxine 5'-phosphate oxidase (PDX5POi), EC 1.4.3.5
   O2 + Pyridoxine 5'-phosphate => Hydrogen peroxide + Pyridoxal 5'-phosphate  (cytosol)
   Genes: WP_079222807.1
   Rhea 15149, 15150; KEGG R00278; MetaNetX MNXR102438

29. D-alanine transaminase (ALATA_D2)
   D-Alanine + Pyridoxal 5'-phosphate => Pyridoxamine 5'-phosphate + Pyruvate  (cytosol)
   Genes: WP_079220605.1
   Rhea 28562, 28563; KEGG R01147; MetaNetX MNXR95697

30. Hypothetical enyme (HYPOE), EC 3.1.3.74
   H2O + Pyridoxamine 5'-phosphate => Phosphate + Pyridoxamine  (cytosol)
   Rhea 25135, 25136; KEGG R02494; MetaNetX MNXR100763

31. Pyridoxamine kinase (PYDAMK), EC 2.7.1.35
   ATP + Pyridoxamine => ADP + H+ + Pyridoxamine 5'-phosphate  (cytosol)
   Genes: WP_079221561.1
   Rhea 25104, 25105; KEGG R02493; MetaNetX MNXR103357

32. Pyridoxamine 5'-phosphate oxidase (PYAM5PO), EC 1.4.3.5
   H2O + O2 + Pyridoxamine 5'-phosphate => Hydrogen peroxide + Ammonium + Pyridoxal 5'-phosphate  (cytosol)
   Genes: WP_079222807.1
   Rhea 15817, 15818; KEGG R00277; MetaNetX MNXR103355

33. Alanine transaminase (ALATA_L2)
   L-Alanine + Pyridoxal 5'-phosphate => Pyridoxamine 5'-phosphate + Pyruvate  (cytosol)
   Genes: WP_079220605.1
   Rhea 30023, 30024; MetaNetX MNXR95699

34. Thiazole phosphate synthesis (THZPSN)
   ATP + L-Cysteine + 1-deoxy-D-xylulose 5-phosphate + L-Tyrosine => 4-Hydroxy-benzyl alcohol + 4-Methyl-5-(2-phosphoethyl)-thiazole + L-Alanine + AMP + CO2 + H2O + H+ + Diphosphate  (cytosol)
   Genes: WP_079220958.1 or WP_079222446.1 or WP_174208718.1 or (WP_079222964.1 and WP_079222965.1)
   MetaNetX MNXR104858

35. Thiamine-phosphate diphosphorylase (TMPPP), EC 2.5.1.3
   2-Methyl-4-amino-5-hydroxymethylpyrimidine diphosphate + 4-Methyl-5-(2-phosphoethyl)-thiazole + H+ => Diphosphate + Thiamin monophosphate  (cytosol)
   Genes: WP_079221475.1 or WP_079223094.1
   Rhea 22328, 22329; KEGG R03223; MetaNetX MNXR104908

36. Thiamine-phosphate kinase (TMPK), EC 2.7.4.16
   ATP + Thiamin monophosphate => ADP + Thiamine diphosphate  (cytosol)
   Genes: WP_174208718.1
   Rhea 15913, 15914; KEGG R00617; MetaNetX MNXR104907

37. Thiamin pyrophosphatase (TDP), EC 3.6.1.-, 3.6.1.15
   H2O + Thiamine diphosphate => H+ + Phosphate + Thiamin monophosphate  (cytosol)
   Genes: WP_079221859.1 or WP_079223070.1
   Rhea 27998, 27999; KEGG R00615; MetaNetX MNXR104756

38. Gamma-glutamylcysteine synthetase (GLUCYS), EC 6.3.2.2
   ATP + L-Cysteine + L-Glutamate => ADP + Gamma-L-Glutamyl-L-cysteine + H+ + Phosphate  (cytosol)
   Genes: WP_079223310.1
   Rhea 13285, 13286; KEGG R00894; MetaNetX MNXR100074

39. Glutathione synthetase (GTHS), EC 6.3.2.3
   ATP + Gamma-L-Glutamyl-L-cysteine + Glycine => ADP + Reduced glutathione + H+ + Phosphate  (cytosol)
   Genes: WP_079222864.1
   Rhea 13557, 13558; KEGG R00497; MetaNetX MNXR100450

40. Formaldehyde glutathione ligase (spontaneous) (FALGTHLs), EC 4.4.1.22
   Formaldehyde + Reduced glutathione <=> Hydroxymethylglutathione  (cytosol)
   Genes: none (spontaneous)
   Rhea 22488, 22489; KEGG R06982; MetaNetX MNXR99239

41. Formaldehyde dehydrogenase (FALDH2), EC 1.1.1.284
   Hydroxymethylglutathione + NAD+ <=> S-Formylglutathione + H+ + NADH  (cytosol)
   Genes: WP_079223296.1 or WP_079223462.1
   Rhea 19985, 19986; KEGG R06983; MetaNetX MNXR99237

42. S-Formylglutathione hydralase (SFGTHi), EC 3.1.2.12
   S-Formylglutathione + H2O => Formate + Reduced glutathione + H+  (cytosol)
   Genes: WP_079223294.1
   Rhea 14961, 14962; KEGG R00527; MetaNetX MNXR104357

43. Glutathione oxidoreductase (GTHOr), EC 1.8.1.7
   Oxidized glutathione + H+ + NADPH <=> 2 Reduced glutathione + NADP+  (cytosol)
   Genes: WP_079222659.1
   Rhea 11740, 11741; KEGG R00115; MetaNetX MNXR100098

44. Glutamyl-tRNA synthetase (GLUTRS), EC 6.1.1.17, 6.1.1.24
   ATP + L-Glutamate + TRNA (Glu) => AMP + L-Glutamyl-tRNA(Glu) + Diphosphate  (cytosol)
   Genes: WP_079221203.1 or WP_079222541.1
   KEGG R05578; MetaNetX MNXR100295

45. Glutamyl-tRNA reductase (GLUTRR), EC 1.2.1.70
   L-Glutamyl-tRNA(Glu) + H+ + NADPH => L-Glutamate 1-semialdehyde + NADP+ + TRNA (Glu)  (cytosol)
   Genes: WP_079220735.1
   KEGG R04109; MetaNetX MNXR100294

46. Glutamate-1-semialdehyde aminotransferase (G1SAT), EC 5.4.3.8
   L-Glutamate 1-semialdehyde <=> 5-Amino-4-oxopentanoate  (cytosol)
   Genes: WP_079223096.1
   Rhea 14265, 14266; KEGG R02272; MetaNetX MNXR99850

47. Porphobilinogen synthase (PPBNGS), EC 4.2.1.24
   2 5-Amino-4-oxopentanoate => 2 H2O + H+ + Porphobilinogen  (cytosol)
   Genes: WP_079224123.1
   Rhea 24064, 24065; KEGG R00036; MetaNetX MNXR103095

48. Hydroxymethylbilane synthase (HMBS), EC 2.5.1.61, 4.3.1.8
   H2O + 4 Porphobilinogen => Hydroxymethylbilane + 4 Ammonium  (cytosol)
   Genes: WP_079223583.1
   Rhea 13185, 13186; KEGG R00084; MetaNetX MNXR100658

49. Uroporphyrinogen-III synthase (UPP3S), EC 4.2.1.75
   Hydroxymethylbilane => H2O + Uroporphyrinogen III  (cytosol)
   Genes: WP_079224694.1
   Rhea 18965, 18966; KEGG R03165; MetaNetX MNXR105139

50. Uroporphyrinogen decarboxylase (uroporphyrinogen III) (UPPDC1), EC 4.1.1.37
   4 H+ + Uroporphyrinogen III => 4 CO2 + Coproporphyrinogen III  (cytosol)
   Genes: WP_079222811.1
   Rhea 19865, 19866; KEGG R03197; MetaNetX MNXR105140

51. Coproporphyrinogen oxidase (O2 required) (CPPPGO), EC 1.3.3.3
   Coproporphyrinogen III + 2 H+ + O2 => 2 CO2 + 2 H2O + Protoporphyrinogen IX  (cytosol)
   Genes: WP_079224255.1
   Rhea 18257, 18258; KEGG R03220; MetaNetX MNXR96880

52. Protoporphyrinogen oxidase (aerobic) (PPPGO), EC 1.3.3.4
   1.5 O2 + Protoporphyrinogen IX => 3 H2O + Protoporphyrin  (cytosol)
   Genes: WP_079220708.1 or WP_079221242.1
   MetaNetX MNXR103128

53. Ferrochelatase (FCLT), EC 4.99.1.1
   Fe2+ + Protoporphyrin => 2 H+ + Protoheme  (cytosol)
   Genes: WP_079224371.1 or WP_079224766.1
   Rhea 22584, 22585; KEGG R00310; MetaNetX MNXR99471

54. Oxygen Independent coproporphyrinogen-III oxidase (CPPPGO2), EC 1.3.98.3, 1.3.99.22
   2 S-Adenosyl-L-methionine + Coproporphyrinogen III => 2 CO2 + 2 5'-Deoxyadenosine + 2 L-Methionine + Protoporphyrinogen IX  (cytosol)
   Genes: WP_079225174.1 or WP_079225362.1
   Rhea 15425, 15426; KEGG R06895; MetaNetX MNXR96881

55. 5'-deoxyadenosine nuclosidase (5DOAN)
   5'-Deoxyadenosine + H2O => 5'-deoxyribose + Adenine  (cytosol)
   Rhea 29859, 29860; MetaNetX MNXR95069

56. O-Phospho-4-hydroxy-L-threonine:2-oxoglutarate aminotransferase (OHPBAT), EC 2.6.1.52
   L-Glutamate + 2-Oxo-3-hydroxy-4-phosphobutanoate <=> 2-Oxoglutarate + O-Phospho-4-hydroxy-L-threonine  (cytosol)
   Genes: WP_079222344.1
   Rhea 16573, 16574; KEGG R05085; MetaNetX MNXR102169

57. 4-Hydroxy-L-threonine synthase (4HTHRS), EC 4.2.3.1
   H2O + O-Phospho-4-hydroxy-L-threonine => 4-Hydroxy-L-threonine + Phosphate  (cytosol)
   Genes: WP_079225207.1
   Rhea 30659, 30660; KEGG R05086; MetaNetX MNXR95024

58. 4-Hydroxy-L-threonine kinase (4HTHRK), EC 2.7.1
   4-Hydroxy-L-threonine + ATP => ADP + H+ + O-Phospho-4-hydroxy-L-threonine  (cytosol)
   Genes: WP_079221698.1
   Rhea 28787, 28788; MetaNetX MNXR95023

59. S-adenosylmethione:2-demthylmenaquinole methyltransferase (menaquinone 8) (AMMQLT8), EC 2.1.1.163
   2-Demethylmenaquinol 8 + S-Adenosyl-L-methionine => S-Adenosyl-L-homocysteine + H+ + Menaquinol 8  (cytosol)
   Genes: WP_079222406.1 or WP_079223406.1
   Rhea 30063, 30064; MetaNetX MNXR95819

60. S-adenosylmethione:2-demethylmenaquinone methyltransferase (AMMQT8_2)
   2-Demethylmenaquinone 8 + S-Adenosyl-L-methionine => S-Adenosyl-L-homocysteine + H+ + Menaquinone 8  (cytosol)
   Genes: WP_079223406.1
   MetaNetX MNXR95823

61. 4-amino-2-methyl-5-phosphomethylpyrimidine synthetase (AMPMS2)
   5-amino-1-(5-phospho-D-ribosyl)imidazole + H2O + NAD+ => 4-Amino-2-methyl-5-phosphomethylpyrimidine + 2 Formate + 3 H+ + NADH  (cytosol)
   Genes: WP_079223145.1
   MetaNetX MNXR142626

62. Phosphomethylpyrimidine kinase (PMPK), EC 2.7.4.7
   4-Amino-2-methyl-5-phosphomethylpyrimidine + ATP => 2-Methyl-4-amino-5-hydroxymethylpyrimidine diphosphate + ADP  (cytosol)
   Genes: WP_079221475.1
   MetaNetX MNXR143305

63. 2-Methyl-4-amino-5-hydroxymethylpyrimidine diphosphatase (2MAHMP)
   2-Methyl-4-amino-5-hydroxymethylpyrimidine diphosphate + H2O => 4-Amino-2-methyl-5-phosphomethylpyrimidine + H+ + Phosphate  (cytosol)
   Genes: WP_079221859.1
   MetaNetX MNXR142616

64. Aspartate 1-decarboxylase (ASP1DC), EC 4.1.1.11, 4.1.1.15
   L-Aspartate + H+ => Beta-Alanine + CO2  (cytosol)
   Genes: WP_006432456.1
   Rhea 19497, 19498; KEGG R00489; MetaNetX MNXR96077

65. Pantothenate synthase (PANTS), EC 6.3.2.1
   Beta-Alanine + ATP + (R)-Pantoate => AMP + H+ + (R)-Pantothenate + Diphosphate  (cytosol)
   Genes: WP_079221488.1
   Rhea 10912, 10913; KEGG R02473; MetaNetX MNXR102345

66. Pantothenate kinase (PNTK), EC 2.7.1.33
   ATP + (R)-Pantothenate => D-4'-Phosphopantothenate + ADP + H+  (cytosol)
   Genes: WP_079224899.1
   Rhea 16373, 16374; KEGG R03018; MetaNetX MNXR103050

67. Phosphopantothenate-cysteine ligase (PPNCL2), EC 6.3.2.5
   D-4'-Phosphopantothenate + CTP + L-Cysteine => N-((R)-4-Phosphopantothenoyl)-L-cysteine + CMP + H+ + Diphosphate  (cytosol)
   Genes: WP_079224981.1
   Rhea 19397, 19398; KEGG R04231; MetaNetX MNXR103119

68. Phosphopantothenoylcysteine decarboxylase (PPCDC), EC 4.1.1.36
   N-((R)-4-Phosphopantothenoyl)-L-cysteine + H+ => CO2 + Pantetheine 4'-phosphate  (cytosol)
   Genes: WP_079224981.1
   Rhea 16793, 16794; KEGG R03269; MetaNetX MNXR103098

69. Biotin synthase (BTS3r), EC 2.8.1.6
   Dethiobiotin + 2 Sulfur <=> Biotin + Hydrogen sulfide  (cytosol)
   MetaNetX MNXR138148

70. Biotin synthase (BTS4), EC 2.8.1.6
   S-Adenosyl-L-methionine + Dethiobiotin + Sulfur => Biotin + 5'-Deoxyadenosine + H+ + L-Methionine  (cytosol)
   Genes: WP_079224078.1
   MetaNetX MNXR138149

71. 3,4-Dihydroxy-2-butanone-4-phosphate synthase (DB4PS), EC 4.1.99.12
   D-Ribulose 5-phosphate => 3,4-dihydroxy-2-butanone 4-phosphate + Formate + H+  (cytosol)
   Genes: WP_079220614.1 or WP_079223629.1
   KEGG R07281; MetaNetX MNXR97178

72. Riboflavin synthase (RBFSa), EC 2.5.1.78, 2.5.1.9
   4-(1-D-Ribitylamino)-5-aminouracil + 3,4-dihydroxy-2-butanone 4-phosphate => 6,7-Dimethyl-8-(1-D-ribityl)lumazine + 2 H2O + Phosphate  (cytosol)
   Genes: WP_079220613.1 or WP_079220615.1
   KEGG R04457; MetaNetX MNXR97501

73. Riboflavin synthase (RBFSb), EC 2.5.1.9
   2 6,7-Dimethyl-8-(1-D-ribityl)lumazine => 4-(1-D-Ribitylamino)-5-aminouracil + Riboflavin  (cytosol)
   Genes: WP_079220613.1 or WP_079220615.1
   Rhea 20772, 20773; KEGG R00066; MetaNetX MNXR103430

74. Riboflavin kinase (RBFK), EC 2.7.1.26
   ATP + Riboflavin => ADP + FMN + H+  (cytosol)
   Genes: WP_079221073.1
   Rhea 14357, 14358; KEGG R00549; MetaNetX MNXR103429

75. FMN adenylyltransferase (FMNAT), EC 2.7.7.2
   ATP + FMN + H+ => FAD + Diphosphate  (cytosol)
   Genes: WP_079221073.1
   Rhea 17237, 17238; KEGG R00161; MetaNetX MNXR95501

76. FMN reductase (FMNRx), EC 1.5.1.-, 1.5.1.36, 1.5.1.39, 1.5.1.41, 1.5.1.42
   FMN + H+ + NADH => Reduced FMN + NAD+  (cytosol)
   Genes: WP_079224737.1
   Rhea 21620, 21621; KEGG R05705; MetaNetX MNXR99607

77. FMN reductase (FMNRx2), EC 1.5.1.-, 1.5.1.38, 1.5.1.39
   FMN + H+ + NADPH => Reduced FMN + NADP+  (cytosol)
   Genes: WP_079221092.1
   Rhea 21624, 21625; KEGG R05706; MetaNetX MNXR99597

78. Dihydromonapterin reductase (DHMPTR)
   Dihydromonapterin + H+ + NADPH => NADP+ + Tetrahydromonapterin  (cytosol)
   MetaNetX MNXR97405

79. Dephospho-CoA kinase (DPCOAK), EC 2.7.1.24
   ATP + Dephospho-CoA => ADP + CoA + H+  (cytosol)
   Genes: WP_079222954.1
   Rhea 18245, 18246; KEGG R00130; MetaNetX MNXR97762

80. Erythrose 4-phosphate dehydrogenase (E4PD), EC 1.2.1.72
   D-Erythrose 4-phosphate + H2O + NAD+ <=> 4-Phospho-D-erythronate + 2 H+ + NADH  (cytosol)
   Genes: WP_079222994.1
   Rhea 12056, 12057; KEGG R01825; MetaNetX MNXR97842

81. Erythronate 4-phosphate (4per) dehydrogenase (PERD), EC 1.1.1.290
   4-Phospho-D-erythronate + NAD+ <=> H+ + NADH + 2-Oxo-3-hydroxy-4-phosphobutanoate  (cytosol)
   Rhea 18829, 18830; KEGG R04210; MetaNetX MNXR102495

82. GDP diphosphokinase (GDPDPK), EC 2.7.6.5
   ATP + GDP => AMP + H+ + Guanosine 3',5'-bis(diphosphate)  (cytosol)
   Genes: WP_079223044.1 or WP_079225346.1
   Rhea 28098, 28099; MetaNetX MNXR100088

83. Guanosine-3',5'-bis(diphosphate) 3'-diphosphatase (PPGPPDP), EC 3.1.7.2
   H2O + Guanosine 3',5'-bis(diphosphate) => GDP + Diphosphate  (cytosol)
   Genes: WP_079223044.1
   Rhea 14253, 14254; KEGG R00336; MetaNetX MNXR103109

84. Glutathione hydralase (periplasmic) (GTHRDHpp), EC 3.4.19.13
   Reduced glutathione + H2O => Cys Gly + L-Glutamate  (periplasm)
   Genes: WP_079221517.1
   Rhea 28807, 28808; KEGG R00494; MetaNetX MNXR100136

85. GTP cyclohydrolase I (GTPCI), EC 3.5.4.16
   GTP + H2O => 2-Amino-4-hydroxy-6-(erythro-1,2,3-trihydroxypropyl)dihydropteridine triphosphate + Formate + H+  (cytosol)
   Genes: WP_079224393.1
   Rhea 17473, 17474; KEGG R00424; MetaNetX MNXR100453

86. Dihydroneopterin triphosphate pyrophosphatase (DNTPPA), EC 3.6.1.67
   2-Amino-4-hydroxy-6-(erythro-1,2,3-trihydroxypropyl)dihydropteridine triphosphate + H2O => Dihydroneopterin monophosphate + H+ + Diphosphate  (cytosol)
   Genes: WP_079220640.1 or WP_079222876.1 or WP_079223873.1
   Rhea 25302, 25303; KEGG R04638; MetaNetX MNXR97680

87. Dihydroneopterin monophosphate dephosphorylase (DNMPPA), EC 3.6.1.-
   Dihydroneopterin monophosphate + H2O => Dihydroneopterin + Phosphate  (cytosol)
   Genes: WP_079222876.1 or WP_079223873.1
   Rhea 25306, 25307; KEGG R04621; MetaNetX MNXR126238

88. Dihydroneopterin aldolase reversible (DHNPA2r), EC 4.1.2.25
   Dihydroneopterin <=> 6-hydroxymethyl dihydropterin + Glycolaldehyde  (cytosol)
   Genes: WP_025878255.1
   Rhea 10540, 10541; KEGG R03504; MetaNetX MNXR125603

89. 6-hydroxymethyl-dihydropterin pyrophosphokinase (HPPK2), EC 2.7.6.3
   6-hydroxymethyl dihydropterin + ATP => 6-hydroxymethyl-dihydropterin pyrophosphate + AMP + H+  (cytosol)
   Genes: WP_079221486.1
   Rhea 11412, 11413; KEGG R03503; MetaNetX MNXR100694

90. GTP cyclohydrolase II (25drapp) (GTPCII2), EC 3.5.4.25
   GTP + 3 H2O => 2,5-Diamino-6-(ribosylamino)-4-(3H)-pyrimidinone 5'-phosphate + Formate + 2 H+ + Diphosphate  (cytosol)
   Genes: WP_079220614.1 or WP_079223629.1
   Rhea 23704, 23705; KEGG R00425; MetaNetX MNXR100455

91. Diaminohydroxyphosphoribosylaminopryrimidine deaminase (25drapp) (DHPPDA2), EC 3.5.4.26
   2,5-Diamino-6-(ribosylamino)-4-(3H)-pyrimidinone 5'-phosphate + H2O + H+ => 5-Amino-6-(5'-phosphoribosylamino)uracil + Ammonium  (cytosol)
   Genes: WP_079220608.1
   Rhea 21868, 21869; KEGG R03459; MetaNetX MNXR97435

92. 5-amino-6-(5-phosphoribosylamino)uracil reductase (APRAUR), EC 1.1.1.193
   5-Amino-6-(5'-phosphoribosylamino)uracil + H+ + NADPH => 5-Amino-6-(5'-phosphoribitylamino)uracil + NADP+  (cytosol)
   Genes: WP_079220608.1
   Rhea 17845, 17846; KEGG R03458; MetaNetX MNXR95898

93. Pyrimidine phosphatase (PMDPHT), EC 3.1.3.-, 3.1.3.104
   5-Amino-6-(5'-phosphoribitylamino)uracil + H2O => 4-(1-D-Ribitylamino)-5-aminouracil + Phosphate  (cytosol)
   Genes: WP_079223817.1 or WP_079224944.1
   Rhea 25197, 25198; KEGG R07280; MetaNetX MNXR96145

94. GTP diphosphokinase (GTPDPK), EC 2.7.6.5
   ATP + GTP => AMP + Guanosine 3'-diphosphate 5'-triphosphate + H+  (cytosol)
   Genes: WP_079225346.1
   Rhea 22088, 22089; KEGG R00429; MetaNetX MNXR100457

95. Guanosine 3'-diphosphate 5'-triphosphate 3'-diphosphatase (GDPTPDP), EC 3.1.7.2
   Guanosine 3'-diphosphate 5'-triphosphate + H2O => GTP + Diphosphate  (cytosol)
   Genes: WP_079223044.1
   Rhea 33055, 33056; MetaNetX MNXR100094

96. Guanosine-5'-triphosphate,3'-diphosphate diphosphatase (GTPDPDP), EC 3.6.1.11, 3.6.1.40
   Guanosine 3'-diphosphate 5'-triphosphate + H2O => H+ + Phosphate + Guanosine 3',5'-bis(diphosphate)  (cytosol)
   Genes: WP_079220795.1
   Rhea 13073, 13074; KEGG R03409; MetaNetX MNXR100099

97. Hydroxymethylpyrimidine kinase (ATP) (HMPK1), EC 2.7.1.49
   4-Amino-5-hydroxymethyl-2-methylpyrimidine + ATP => 4-Amino-2-methyl-5-phosphomethylpyrimidine + ADP + H+  (cytosol)
   Genes: WP_079221475.1 or WP_079221561.1
   MetaNetX MNXR143164

98. Isochorismate synthase (ICHORS), EC 5.4.4.2
   Chorismate <=> Isochorismate  (cytosol)
   Genes: WP_079222123.1
   Rhea 18985, 18986; KEGG R01717; MetaNetX MNXR100784

99. Isochorismatase (ICHORT), EC 3.3.2.1
   H2O + Isochorismate => 2,3-Dihydro-2,3-dihydroxybenzoate + Pyruvate  (cytosol)
   Genes: WP_079221962.1 or WP_079222121.1
   Rhea 11112, 11113; KEGG R03037; MetaNetX MNXR100785

100. 2,3-dihydro-2,3-dihydroxybenzoate dehydrogenase (DHBD), EC 1.3.1.28
   2,3-Dihydro-2,3-dihydroxybenzoate + NAD+ <=> 2,3-Dihydroxybenzoate + H+ + NADH  (cytosol)
   Genes: WP_079222118.1 or WP_079224216.1 or WP_079224280.1
   Rhea 23824, 23825; KEGG R01505; MetaNetX MNXR97368

101. 2,3-dihydroxybenzoate adenylate synthase (DHBS), EC 2.7.7.58
   2,3-Dihydroxybenzoate + ATP + H+ => (2,3-Dihydroxybenzoyl)adenylate + Diphosphate  (cytosol)
   Genes: WP_079222122.1
   Rhea 20229, 20230; KEGG R01504; MetaNetX MNXR97369

102. Enterochelin synthase (ENTCS)
   3 (2,3-Dihydroxybenzoyl)adenylate + 3 L-seryl-AMP => 6 AMP + Enterochelin + 9 H+  (cytosol)
   Rhea 28566, 28567; MetaNetX MNXR97933

103. L threonine kinase (LTHRK), EC 2.7.1.177
   ATP + L-Threonine => ADP + H+ + L-Threonine O-3-phosphate  (cytosol)
   Genes: WP_079224559.1
   Rhea 33707, 33708; KEGG R06531; MetaNetX MNXR101251

104. 3-methyl-2-oxobutanoate hydroxymethyltransferase (MOHMT), EC 2.1.2.11
   3-Methyl-2-oxobutanoate + H2O + 5,10-Methylenetetrahydrofolate => 2-Dehydropantoate + 5,6,7,8-Tetrahydrofolate  (cytosol)
   Genes: WP_079221084.1 or WP_079221487.1
   Rhea 11824, 11825; KEGG R01226; MetaNetX MNXR101702

105. 2-dehydropantoate 2-reductase (DPR), EC 1.1.1.169
   2-Dehydropantoate + H+ + NADPH => NADP+ + (R)-Pantoate  (cytosol)
   Genes: WP_079223148.1 or WP_079224175.1
   Rhea 16233, 16234; KEGG R02472; MetaNetX MNXR97779

106. NAD diphosphatase (NADDP), EC 3.6.1.22, 3.6.1.9
   H2O + NAD+ => AMP + 2 H+ + NMN  (cytosol)
   Genes: WP_079221212.1 or WP_079223857.1 or WP_192851849.1
   Rhea 11800, 11801; KEGG R00103; MetaNetX MNXR101861

107. Nicotinamide-nucleotide adenylyltransferase (NMNAT), EC 2.7.7.1, 2.7.7.18
   ATP + H+ + NMN => NAD+ + Diphosphate  (cytosol)
   Genes: WP_079222689.1 or WP_079225021.1
   Rhea 21360, 21361; KEGG R00137; MetaNetX MNXR95841

108. Nicotinamide-nucleotide amidase (NMNDA), EC 3.5.1.42
   H2O + NMN => Ammonium + Nicotinate D-ribonucleotide  (cytosol)
   Genes: WP_192851836.1
   Rhea 12400, 12401; KEGG R02322; MetaNetX MNXR101969

109. NAD kinase (NADK), EC 2.7.1.23
   ATP + NAD+ => ADP + H+ + NADP+  (cytosol)
   Genes: WP_079222400.1
   Rhea 18629, 18630; KEGG R00104; MetaNetX MNXR101882

110. NAD synthase (nh3) (NADS1), EC 6.3.1.5, 6.3.5.1
   ATP + Deamino-NAD+ + Ammonium => AMP + H+ + NAD+ + Diphosphate  (cytosol)
   Genes: WP_079222933.1
   Rhea 21188, 21189; KEGG R00189; MetaNetX MNXR101897

111. Nmn hydrolysis (NMNR), EC 3.1.3.-, 3.1.3.5
   H2O + NMN => Phosphate + N Ribosylnicotinamide  (extracellular space)
   Genes: WP_079220516.1
   Rhea 30815, 30816; KEGG R02323; MetaNetX MNXR101970

112. Nicotinamidase (NNAM), EC 3.5.1.19
   H2O + Nicotinamide => Nicotinate + Ammonium  (cytosol)
   Genes: WP_079220801.1 or WP_079224862.1
   Rhea 14545, 14546; KEGG R01268; MetaNetX MNXR101977

113. Naphthoate synthase (NPHS), EC 4.1.3.36
   O-Succinylbenzoyl-CoA => CoA + 1,4-Dihydroxy-2-naphthoate  (cytosol)
   Genes: WP_079224875.1
   Rhea 15525, 15526; KEGG R04150; MetaNetX MNXR102012

114. Pyridoxal kinase (PYDXK), EC 2.7.1.35
   ATP + Pyridoxal => ADP + H+ + Pyridoxal 5'-phosphate  (cytosol)
   Genes: WP_079221561.1
   Rhea 10224, 10225; KEGG R00174; MetaNetX MNXR103361

115. Pyridoxine kinase (PYDXNK), EC 2.7.1.35
   ATP + Pyridoxine => ADP + H+ + Pyridoxine 5'-phosphate  (cytosol)
   Genes: WP_079221561.1
   Rhea 25108, 25109; KEGG R01909; MetaNetX MNXR103362

116. (L-seryl)adenylate synthase (SERASr)
   ATP + H+ + L-Serine => Diphosphate + L-seryl-AMP  (cytosol)
   Genes: WP_079222119.1
   Rhea 28570, 28571; MetaNetX MNXR104332

117. L-aspartate oxidase (ASPO6), EC 1.4.3.16
   L-Aspartate + O2 => Hydrogen peroxide + H+ + Iminoaspartate  (cytosol)
   Genes: WP_079213394.1
   Rhea 25876, 25877; KEGG R00481; MetaNetX MNXR96094

118. Quinolinate synthase (QULNS), EC 2.5.1.72
   Dihydroxyacetone phosphate + Iminoaspartate => 2 H2O + Phosphate + Quinolinate  (cytosol)
   Genes: WP_079213393.1
   Rhea 25888, 25889; KEGG R04292; MetaNetX MNXR103400

119. Nicotinate-nucleotide diphosphorylase (carboxylating) (NNDPR), EC 2.4.2.19
   2 H+ + 5-Phospho-alpha-D-ribose 1-diphosphate + Quinolinate => CO2 + Nicotinate D-ribonucleotide + Diphosphate  (cytosol)
   Genes: WP_079213915.1
   Rhea 12733, 12734; KEGG R03348; MetaNetX MNXR101980